One subsystem of AGORA2 Acinetobacter baumannii Naval 2, a genome-scale metabolic model of Acinetobacter baumannii Naval 2, version 2.01: 305 reactions (part 1 of 2).

reaction | equation | compartment | EC | gene rule | PMID
2-Hydroxyphenylacetate diffusion extracellular to periplasm | 2-Hydroxyphenylacetate [extracellular space] <-> 2-Hydroxyphenylacetate [periplasm] | several | - | - | -
2-Hydroxyphenylacetate transport in via proton symport reversible, periplasmatic | 2-Hydroxyphenylacetate [periplasm] + proton [periplasm] <-> 2-Hydroxyphenylacetate [cytosol] + proton [cytosol] | several | - | - | -
4-Aminobutanoate diffusion extracellular to periplasm | 4-Aminobutanoate [extracellular space] <-> 4-Aminobutanoate [periplasm] | several | - | - | -
Transport of 4-Aminobutyrate  via Proton Symport, Reversible, periplasmatic | 4-Aminobutanoate [periplasm] + proton [periplasm] <-> 4-Aminobutanoate [cytosol] + proton [cytosol] | several | - | - | -
4-hydroxyphenylacetate diffusion extracellular to periplasm | 4-hydroxyphenylacetate [extracellular space] <-> 4-hydroxyphenylacetate [periplasm] | several | - | - | -
hydroxyphenylacetate transport in via proton symporter, periplasmatic | 4-hydroxyphenylacetate [periplasm] + proton [periplasm] <-> 4-hydroxyphenylacetate [cytosol] + proton [cytosol] | several | - | - | -
7-Aminoclonazepam diffusion extracellular to periplasm | 7-Aminoclonazepam [extracellular space] <-> 7-Aminoclonazepam [periplasm] | several | - | - | -
7-Aminoclonazepam transport, reversible, hypothetical reaction, periplasmatic | 7-Aminoclonazepam [periplasm] <-> 7-Aminoclonazepam [cytosol] | several | - | - | -
acetoacetate diffusion extracellular to periplasm | Acetoacetate [extracellular space] <-> Acetoacetate [periplasm] | several | - | - | -
Acetoacetate Transport via Proton Symport, periplasmatic | Acetoacetate [periplasm] + proton [periplasm] <-> Acetoacetate [cytosol] + proton [cytosol] | several | - | - | -
acetaldehyde diffusion extracellular to periplasm | Acetaldehyde [extracellular space] <-> Acetaldehyde [periplasm] | several | - | - | -
Acetaldehyde Reversible Transport, periplasmatic | Acetaldehyde [periplasm] <-> Acetaldehyde [cytosol] | several | - | - | -
N-acetyl-D-glucosamine diffusion extracellular to periplasm | N-acetyl-D-glucosamine [extracellular space] <-> N-acetyl-D-glucosamine [periplasm] | several | - | - | -
N-Acetyl-D-glucosamine transport via PEP:Pyr PTS, periplasmatic | N-acetyl-D-glucosamine [periplasm] + Phosphoenolpyruvate [cytosol] -> N-acetyl-D-glucosamine 6-phosphate(2-) [cytosol] + Pyruvate [cytosol] | several | - | - | -
acetate diffusion extracellular to periplasm | Acetate [extracellular space] <-> Acetate [periplasm] | several | - | - | -
acetate transporter, periplasmatic | Acetate [periplasm] <-> Acetate [cytosol] | several | - | - | -
Adenine diffusion extracellular to periplasm | Adenine [extracellular space] <-> Adenine [periplasm] | several | - | - | -
Adenosylcobalamin diffusion extracellular to periplasm | Adenosylcobalamin [extracellular space] <-> Adenosylcobalamin [periplasm] | several | - | - | -
Adenosylcobalamin transport via ABC system, periplasmatic | Adenosylcobalamin [periplasm] + ATP [cytosol] + Water [cytosol] -> Adenosylcobalamin [cytosol] + ADP [cytosol] + proton [cytosol] + hydrogenphosphate [cytosol] | several | - | - | -
2-Oxoglutarate diffusion extracellular to periplasm | 2-Oxoglutarate [extracellular space] <-> 2-Oxoglutarate [periplasm] | several | - | - | -
2-oxoglutarate reversible transport via symport, periplasmatic | 2-Oxoglutarate [periplasm] + proton [periplasm] <-> 2-Oxoglutarate [cytosol] + proton [cytosol] | several | - | - | -
L-alanyl-L-aspartate diffusion extracellular to periplasm | L-alanyl-L-aspartate [extracellular space] <-> L-alanyl-L-aspartate [periplasm] | several | - | - | -
L-alanyl-L-aspartate transport via ABC system, periplasmatic | L-alanyl-L-aspartate [periplasm] + ATP [cytosol] + Water [cytosol] -> ADP [cytosol] + L-alanyl-L-aspartate [cytosol] + proton [cytosol] + hydrogenphosphate [cytosol] | several | - | - | -
L-alanyl-L-glutamine diffusion extracellular to periplasm | L-alanyl-L-glutamine [extracellular space] <-> L-alanyl-L-glutamine [periplasm] | several | - | - | -
L-alanyl-L-glutamine transport via ABC system, periplasmatic | L-alanyl-L-glutamine [periplasm] + ATP [cytosol] + Water [cytosol] -> ADP [cytosol] + L-alanyl-L-glutamine [cytosol] + proton [cytosol] + hydrogenphosphate [cytosol] | several | - | - | -
L-alanyl-L-glutamate diffusion extracellular to periplasm | L-alanyl-L-glutamate [extracellular space] <-> L-alanyl-L-glutamate [periplasm] | several | - | - | -
L-alanyl-L-glutamate transport via ABC system, periplasmatic | L-alanyl-L-glutamate [periplasm] + ATP [cytosol] + Water [cytosol] -> ADP [cytosol] + L-alanyl-L-glutamate [cytosol] + proton [cytosol] + hydrogenphosphate [cytosol] | several | - | - | -
L-alanylglycine diffusion extracellular to periplasm | L-alanylglycine [extracellular space] <-> L-alanylglycine [periplasm] | several | - | - | -
L-alanylglycine transport via ABC system, periplasmatic | L-alanylglycine [periplasm] + ATP [cytosol] + Water [cytosol] -> ADP [cytosol] + L-alanylglycine [cytosol] + proton [cytosol] + hydrogenphosphate [cytosol] | several | - | - | -
L-alanyl-L-histidine diffusion extracellular to periplasm | L-alanyl-L-histidine [extracellular space] <-> L-alanyl-L-histidine [periplasm] | several | - | - | -
L-alanyl-L-histidine transport via ABC system, periplasmatic | L-alanyl-L-histidine [periplasm] + ATP [cytosol] + Water [cytosol] -> ADP [cytosol] + L-alanyl-L-histidine [cytosol] + proton [cytosol] + hydrogenphosphate [cytosol] | several | - | - | -
L-alanyl-L-leucine diffusion extracellular to periplasm | L-alanyl-L-leucine [extracellular space] <-> L-alanyl-L-leucine [periplasm] | several | - | - | -
L-alanyl-L-leucine transport via ABC system, periplasmatic | L-alanyl-L-leucine [periplasm] + ATP [cytosol] + Water [cytosol] -> ADP [cytosol] + L-alanyl-L-leucine [cytosol] + proton [cytosol] + hydrogenphosphate [cytosol] | several | - | - | -
L-alanyl-L-threonine diffusion extracellular to periplasm | L-alanyl-L-threonine [extracellular space] <-> L-alanyl-L-threonine [periplasm] | several | - | - | -
L-alanyl-L-threonine transport via ABC system, periplasmatic | L-alanyl-L-threonine [periplasm] + ATP [cytosol] + Water [cytosol] -> ADP [cytosol] + L-alanyl-L-threonine [cytosol] + proton [cytosol] + hydrogenphosphate [cytosol] | several | - | - | -
D-alanine diffusion extracellular to periplasm | D-alanine [extracellular space] <-> D-alanine [periplasm] | several | - | - | -
D-Alanine Transport via Proton Symport, periplasmatic | D-alanine [periplasm] + proton [periplasm] <-> D-alanine [cytosol] + proton [cytosol] | several | - | - | -
L-alanine diffusion extracellular to periplasm | L-alanine [extracellular space] <-> L-alanine [periplasm] | several | - | - | -
Transport of Alanine via Pat4, periplasmatic | L-alanine [periplasm] <-> L-alanine [cytosol] | several | - | - | -
L-alanine transport in via proton symport, periplasmatic | L-alanine [periplasm] + proton [periplasm] -> L-alanine [cytosol] + proton [cytosol] | several | - | - | -
Alanine-Sodium Symporter, periplasmatic | L-alanine [periplasm] + Sodium [periplasm] -> L-alanine [cytosol] + Sodium [cytosol] | several | - | - | -
Allantoin diffusion extracellular to periplasm | Allantoin [extracellular space] <-> Allantoin [periplasm] | several | - | - | -
Allatoin transport in via proton symport, periplasmatic | Allantoin [periplasm] + proton [periplasm] <-> Allantoin [cytosol] + proton [cytosol] | several | - | - | -
7-Amino Nitrozepam diffusion extracellular to periplasm | 7-Amino Nitrozepam [extracellular space] <-> 7-Amino Nitrozepam [periplasm] | several | - | - | -
7-Amino Nitrozepam transport, reversible, hypothetical reaction, periplasmatic | 7-Amino Nitrozepam [periplasm] <-> 7-Amino Nitrozepam [cytosol] | several | - | - | -
Arbutin diffusion extracellular to periplasm | Arbutin [extracellular space] <-> Arbutin [periplasm] | several | - | - | -
arbutin transport via PEP:Pyr PTS, periplasmatic | Arbutin [periplasm] + Phosphoenolpyruvate [cytosol] -> Arbutin 6-phosphate [cytosol] + Pyruvate [cytosol] | several | - | - | -
L-arginine diffusion extracellular to periplasm | L-arginine [extracellular space] <-> L-arginine [periplasm] | several | - | - | -
L arginine transport in via proton symport, periplasmatic | L-arginine [periplasm] + proton [periplasm] -> L-arginine [cytosol] + proton [cytosol] | several | - | - | -
Y+Lat2 Utilized Transport, periplasmatic | L-arginine [periplasm] + Ornithine [cytosol] <-> L-arginine [cytosol] + Ornithine [periplasm] | several | - | - | -
ornithine transport via ABC system, periplasmatic | ATP [cytosol] + Water [cytosol] + Ornithine [periplasm] -> ADP [cytosol] + proton [cytosol] + Ornithine [cytosol] + hydrogenphosphate [cytosol] | several | 3.6.3.21 | - | -
Ornithine diffusion extracellular to periplasm | Ornithine [extracellular space] <-> Ornithine [periplasm] | several | - | - | -
L-aspartate diffusion extracellular to periplasm | L-aspartate [extracellular space] <-> L-aspartate [periplasm] | several | - | - | -
L-aspartate transport via ABC system, periplasmatic | L-aspartate [periplasm] + ATP [cytosol] + Water [cytosol] -> ADP [cytosol] + L-aspartate [cytosol] + proton [cytosol] + hydrogenphosphate [cytosol] | several | 3.6.3.21 | - | -
L-aspartate reversible transport via proton symport, periplasmatic | L-aspartate [periplasm] + proton [periplasm] <-> L-aspartate [cytosol] + proton [cytosol] | several | - | - | -
Aspartate transport via proton symport (2 H) irreversible, periplasmatic | L-aspartate [periplasm] + 2 proton [periplasm] -> L-aspartate [cytosol] + 2 proton [cytosol] | several | - | - | -
(R)-3-hydroxybutyrate diffusion extracellular to periplasm | (R)-3-hydroxybutyrate [extracellular space] <-> (R)-3-hydroxybutyrate [periplasm] | several | - | - | -
Transport of (R)-3-hydroxybutanoate [extraorganism-cytosol](passive), periplasmatic | (R)-3-hydroxybutyrate [periplasm] <-> (R)-3-hydroxybutyrate [cytosol] | several | - | - | -
butanesulfonate diffusion extracellular to periplasm | butanesulfonate [extracellular space] <-> butanesulfonate [periplasm] | several | - | - | -
butanesulfonate transport via ABC system, periplasmatic | ATP [cytosol] + butanesulfonate [periplasm] + Water [cytosol] -> ADP [cytosol] + butanesulfonate [cytosol] + proton [cytosol] + hydrogenphosphate [cytosol] | several | - | - | -
butyrate diffusion extracellular to periplasm | Butyrate [extracellular space] <-> Butyrate [periplasm] | several | - | - | -
Butyrate Transport via Proton Symport, Reversible, periplasmatic | Butyrate [periplasm] + proton [periplasm] <-> Butyrate [cytosol] + proton [cytosol] | several | - | - | -
calcium(2+) diffusion extracellular to periplasm | calcium(2+) [extracellular space] <-> calcium(2+) [periplasm] | several | 3.6.3.8 | - | -
Calcium transport via proton antiport, irreversible, periplasmatic | calcium(2+) [periplasm] + proton [cytosol] -> calcium(2+) [cytosol] + proton [periplasm] | several | - | - | -
Cob(I)alamin diffusion extracellular to periplasm | Cob(I)alamin [extracellular space] <-> Cob(I)alamin [periplasm] | several | - | - | -
Cob(1)alamin transport via ABC system, periplasmatic | ATP [cytosol] + Cob(I)alamin [periplasm] + Water [cytosol] -> ADP [cytosol] + Cob(I)alamin [cytosol] + proton [cytosol] + hydrogenphosphate [cytosol] | several | 3.6.3.33 | - | -
Cob(II)alamin diffusion extracellular to periplasm | Cob(II)alamin [extracellular space] <-> Cob(II)alamin [periplasm] | several | - | - | -
Cob(II)alamin transport via ABC system, periplasmatic | ATP [cytosol] + Cob(II)alamin [periplasm] + Water [cytosol] -> ADP [cytosol] + Cob(II)alamin [cytosol] + proton [cytosol] + hydrogenphosphate [cytosol] | several | - | - | -
cadmium transport out via ABC system, periplasmatic | ATP [cytosol] + Cadmium [cytosol] + Water [cytosol] -> ADP [cytosol] + Cadmium [periplasm] + proton [cytosol] + hydrogenphosphate [cytosol] | several | - | - | -
cadmium transport out via antiport, reversible, periplasmatic | Cadmium [cytosol] + proton [periplasm] + potassium [periplasm] <-> Cadmium [periplasm] + proton [cytosol] + potassium [cytosol] | several | - | - | -
Cadmium diffusion extracellular to periplasm | Cadmium [extracellular space] <-> Cadmium [periplasm] | several | - | - | -
potassium transport via uniport reversible (facilitated diffusion), periplasmatic | potassium [periplasm] <-> potassium [cytosol] | several | - | - | -
potassium proton antiporter irreversible, periplasmatic | proton [periplasm] + potassium [cytosol] -> proton [cytosol] + potassium [periplasm] | several | - | - | -
potassium diffusion extracellular to periplasm | potassium [extracellular space] <-> potassium [periplasm] | several | - | - | -
ZN2t4, periplasmatic | proton [periplasm] + potassium [periplasm] + Zinc [cytosol] <-> proton [cytosol] + potassium [cytosol] + Zinc [periplasm] | several | - | - | -
Zinc diffusion extracellular to periplasm | Zinc [extracellular space] <-> Zinc [periplasm] | several | - | - | -
zinc transport via ABC system, periplasmatic | ATP [cytosol] + Water [cytosol] + Zinc [periplasm] -> ADP [cytosol] + proton [cytosol] + hydrogenphosphate [cytosol] + Zinc [cytosol] | several | 3.6.3.5 | - | -
L-cysteinylglycine diffusion extracellular to periplasm | L-cysteinylglycine [extracellular space] <-> L-cysteinylglycine [periplasm] | several | - | - | -
L-cysteinylglycine transport via ABC system, periplasmatic | ATP [cytosol] + L-cysteinylglycine [periplasm] + Water [cytosol] -> ADP [cytosol] + L-cysteinylglycine [cytosol] + proton [cytosol] + hydrogenphosphate [cytosol] | several | - | - | -
Chloramphenicol diffusion extracellular to periplasm | Chloramphenicol [extracellular space] <-> Chloramphenicol [periplasm] | several | - | - | -
Chloramphenicol transport, reversible, hypothetical reaction, periplasmatic | Chloramphenicol [periplasm] <-> Chloramphenicol [cytosol] | several | - | - | -
Choline diffusion extracellular to periplasm | Choline [extracellular space] <-> Choline [periplasm] | several | - | - | -
choline transport via proton symport, reversible, periplasmatic | Choline [periplasm] + proton [periplasm] <-> Choline [cytosol] + proton [cytosol] | several | - | - | -
Citrate diffusion extracellular to periplasm | Citrate [extracellular space] <-> Citrate [periplasm] | several | - | - | -
iron (III) dicitrate transport via ABC system, periplasmatic | ATP [cytosol] + 2 Citrate [periplasm] + Fe3+ [periplasm] + Water [cytosol] -> ADP [cytosol] + 2 Citrate [cytosol] + Fe3+ [cytosol] + proton [cytosol] + hydrogenphosphate [cytosol] | several | - | - | -
Chloride diffusion extracellular to periplasm | Chloride [extracellular space] <-> Chloride [periplasm] | several | - | - | -
Major Facilitator(MFS) TCDB:2.A.1.14.6, periplasmatic | Chloride [periplasm] <-> Chloride [cytosol] | several | - | - | -
carbon dioxide diffusion extracellular to periplasm | Carbon dioxide [extracellular space] <-> Carbon dioxide [periplasm] | several | - | - | -
CO2 Transporter via Diffusion, periplasmatic | Carbon dioxide [periplasm] <-> Carbon dioxide [cytosol] | several | - | - | -
Co2+ diffusion extracellular to periplasm | Co2+ [extracellular space] <-> Co2+ [periplasm] | several | - | - | -
cobalt transport in/out via permease (no H+), periplasmatic | Co2+ [cytosol] <-> Co2+ [periplasm] | several | - | - | -
cytosine diffusion extracellular to periplasm | cytosine [extracellular space] <-> cytosine [periplasm] | several | - | - | -
cytosine transport in via proton symport, periplasmatic | cytosine [periplasm] + proton [periplasm] -> cytosine [cytosol] + proton [cytosol] | several | - | - | -
Cu2+ diffusion extracellular to periplasm | Cu2+ [extracellular space] <-> Cu2+ [periplasm] | several | - | - | -
Copper transport via ABC system, periplasmatic | ATP [cytosol] + Cu2+ [periplasm] + Water [cytosol] -> ADP [cytosol] + Cu2+ [cytosol] + proton [cytosol] + hydrogenphosphate [cytosol] | several | - | - | -
Copper export via ATPase, periplasmatic | ATP [cytosol] + Cu2+ [cytosol] + Water [cytosol] -> ADP [cytosol] + Cu2+ [periplasm] + proton [cytosol] + hydrogenphosphate [cytosol] | several | - | - | -
Cyanate diffusion extracellular to periplasm | Cyanate [extracellular space] <-> Cyanate [periplasm] | several | - | - | -
Cyanate transport via proton symport, periplasmatic | Cyanate [periplasm] + proton [periplasm] -> Cyanate [cytosol] + proton [cytosol] | several | - | - | -
Clonazepam diffusion extracellular to periplasm | Clonazepam [extracellular space] <-> Clonazepam [periplasm] | several | - | - | -
Clonazepam transport, reversible, hypothetical reaction, periplasmatic | Clonazepam [periplasm] <-> Clonazepam [cytosol] | several | - | - | -
ethanesulfonate diffusion extracellular to periplasm | ethanesulfonate [extracellular space] <-> ethanesulfonate [periplasm] | several | - | - | -
ethanesulfonate transport via ABC system, periplasmatic | ATP [cytosol] + ethanesulfonate [periplasm] + Water [cytosol] -> ADP [cytosol] + ethanesulfonate [cytosol] + proton [cytosol] + hydrogenphosphate [cytosol] | several | - | - | -
ethanol diffusion extracellular to periplasm | Ethanol [extracellular space] <-> Ethanol [periplasm] | several | - | - | -
ethanol reversible transport via proton symport, periplasmatic | Ethanol [periplasm] + proton [periplasm] <-> Ethanol [cytosol] + proton [cytosol] | several | - | - | -
Fe2+ diffusion extracellular to periplasm | Fe2+ [extracellular space] <-> Fe2+ [periplasm] | several | - | - | -
iron (II) transport via ABC system, periplasmatic | ATP [cytosol] + Fe2+ [periplasm] + Water [cytosol] -> ADP [cytosol] + Fe2+ [cytosol] + proton [cytosol] + hydrogenphosphate [cytosol] | several | - | - | -
Fe3+ diffusion extracellular to periplasm | Fe3+ [extracellular space] <-> Fe3+ [periplasm] | several | - | - | -
iron (III) transport via ABC system, periplasmatic | ATP [cytosol] + Fe3+ [periplasm] + Water [cytosol] -> ADP [cytosol] + Fe3+ [cytosol] + proton [cytosol] + hydrogenphosphate [cytosol] | several | 3.6.3.30 | - | -
Ferrichrome diffusion extracellular to periplasm | Ferrichrome [extracellular space] <-> Ferrichrome [periplasm] | several | - | - | -
Ferrichrome transport via ABC module, periplasmatic | ATP [cytosol] + Ferrichrome [periplasm] + Water [cytosol] -> ADP [cytosol] + Ferrichrome [cytosol] + proton [cytosol] + hydrogenphosphate [cytosol] | several | 3.6.3.34 | - | -
D-Fructose diffusion extracellular to periplasm | D-Fructose [extracellular space] <-> D-Fructose [periplasm] | several | - | - | -
D-fructose transport via PEP:Pyr PTS, periplasmatic | D-Fructose [periplasm] + Phosphoenolpyruvate [cytosol] -> D-Fructose 1-phosphate [cytosol] + Pyruvate [cytosol] | several | - | - | -
Fumarate diffusion extracellular to periplasm | Fumarate [extracellular space] <-> Fumarate [periplasm] | several | - | - | -
Fumarate transport via proton symport (2 H), periplasmatic | Fumarate [periplasm] + 2 proton [periplasm] -> Fumarate [cytosol] + 2 proton [cytosol] | several | - | - | -
Fumarate transport via diffusion, periplasmatic | Fumarate [cytosol] <-> Fumarate [periplasm] | several | - | - | -
D-Galactonate diffusion extracellular to periplasm | D-Galactonate [extracellular space] <-> D-Galactonate [periplasm] | several | - | - | -
D-galactonate transport via proton symport, reversible, periplasmatic | D-Galactonate [periplasm] + proton [periplasm] <-> D-Galactonate [cytosol] + proton [cytosol] | several | - | - | -
galactitol diffusion extracellular to periplasm | galactitol [extracellular space] <-> galactitol [periplasm] | several | - | - | -
Galactitol transport via PEP:Pyr PTS, periplasmatic | galactitol [periplasm] + Phosphoenolpyruvate [cytosol] -> Galactitol 1-phosphate [cytosol] + Pyruvate [cytosol] | several | - | - | -
D-Glucosamine diffusion extracellular to periplasm | D-Glucosamine [extracellular space] <-> D-Glucosamine [periplasm] | several | - | - | -
D-glucosamine transport via PEP:Pyr PTS, periplasmatic | D-Glucosamine [periplasm] + Phosphoenolpyruvate [cytosol] -> D-Glucosamine 6-phosphate [cytosol] + Pyruvate [cytosol] | several | - | - | -
glycolaldehyde diffusion extracellular to periplasm | glycolaldehyde [extracellular space] <-> glycolaldehyde [periplasm] | several | - | - | -
Glycoaldehydye reversible transport, periplasmatic | glycolaldehyde [periplasm] <-> glycolaldehyde [cytosol] | several | - | - | -
D-gluconate diffusion extracellular to periplasm | D-gluconate [extracellular space] <-> D-gluconate [periplasm] | several | - | - | -
D-glucose diffusion extracellular to periplasm | D-glucose [extracellular space] <-> D-glucose [periplasm] | several | - | - | -
D-glucose transport via PEP:Pyr PTS, periplasmatic | D-glucose [periplasm] + Phosphoenolpyruvate [cytosol] -> D-Glucose 6-phosphate [cytosol] + Pyruvate [cytosol] | several | - | - | -
L-glutamate diffusion extracellular to periplasm | L-glutamate [extracellular space] <-> L-glutamate [periplasm] | several | - | - | -
L-glutamate transport via ABC system, periplasmatic | ATP [cytosol] + L-glutamate [periplasm] + Water [cytosol] -> ADP [cytosol] + L-glutamate [cytosol] + proton [cytosol] + hydrogenphosphate [cytosol] | several | 3.6.3.21 | - | -
L-glutamate transport via proton symport, reversible, periplasmatic | L-glutamate [periplasm] + proton [periplasm] <-> L-glutamate [cytosol] + proton [cytosol] | several | - | - | -
Na+/glutamate symport (reversible), periplasmatic | L-glutamate [periplasm] + Sodium [periplasm] <-> L-glutamate [cytosol] + Sodium [cytosol] | several | - | - | -
Glycyl-L-asparagine diffusion extracellular to periplasm | Glycyl-L-asparagine [extracellular space] <-> Glycyl-L-asparagine [periplasm] | several | - | - | -
Glycyl-L-asparagine transport via ABC system, periplasmatic | ATP [cytosol] + Glycyl-L-asparagine [periplasm] + Water [cytosol] -> ADP [cytosol] + Glycyl-L-asparagine [cytosol] + proton [cytosol] + hydrogenphosphate [cytosol] | several | - | - | -
Glycyl-L-aspartate diffusion extracellular to periplasm | Glycyl-L-aspartate [extracellular space] <-> Glycyl-L-aspartate [periplasm] | several | - | - | -
Glycyl-L-aspartate transport via ABC system, periplasmatic | ATP [cytosol] + Glycyl-L-aspartate [periplasm] + Water [cytosol] -> ADP [cytosol] + Glycyl-L-aspartate [cytosol] + proton [cytosol] + hydrogenphosphate [cytosol] | several | - | - | -
glycine betaine diffusion extracellular to periplasm | glycine betaine [extracellular space] <-> glycine betaine [periplasm] | several | - | - | -
Glycine betaine transport via ABC system, periplasmatic | ATP [cytosol] + glycine betaine [periplasm] + Water [cytosol] -> ADP [cytosol] + glycine betaine [cytosol] + proton [cytosol] + hydrogenphosphate [cytosol] | several | - | - | -
Glycine betaine transport via proton symport, reversible, periplasmatic | glycine betaine [periplasm] + proton [periplasm] <-> glycine betaine [cytosol] + proton [cytosol] | several | - | - | -
Gly-Cys diffusion extracellular to periplasm | Gly-Cys [extracellular space] <-> Gly-Cys [periplasm] | several | - | - | -
Gly-Cys ABC transporter, periplasmatic | ATP [cytosol] + Gly-Cys [periplasm] + Water [cytosol] -> ADP [cytosol] + Gly-Cys [cytosol] + proton [cytosol] + hydrogenphosphate [cytosol] | several | - | - | -
Glycyl-L-glutamine diffusion extracellular to periplasm | Glycyl-L-glutamine [extracellular space] <-> Glycyl-L-glutamine [periplasm] | several | - | - | -
Glycyl-L-glutamine transport via ABC system, periplasmatic | ATP [cytosol] + Glycyl-L-glutamine [periplasm] + Water [cytosol] -> ADP [cytosol] + Glycyl-L-glutamine [cytosol] + proton [cytosol] + hydrogenphosphate [cytosol] | several | - | - | -
Glycyl-L-glutamate diffusion extracellular to periplasm | Glycyl-L-glutamate [extracellular space] <-> Glycyl-L-glutamate [periplasm] | several | - | - | -
Glycyl-L-glutamate transport via ABC system, periplasmatic | ATP [cytosol] + Glycyl-L-glutamate [periplasm] + Water [cytosol] -> ADP [cytosol] + Glycyl-L-glutamate [cytosol] + proton [cytosol] + hydrogenphosphate [cytosol] | several | - | - | -
Glycylleucine diffusion extracellular to periplasm | Glycylleucine [extracellular space] <-> Glycylleucine [periplasm] | several | - | - | -
Transport of Glycylleucine by the Apical Pept1 Amino Acid Transporters, periplasmatic | Glycylleucine [periplasm] + proton [periplasm] -> Glycylleucine [cytosol] + proton [cytosol] | several | - | - | -
Glycyl-L-methionine diffusion extracellular to periplasm | Glycyl-L-methionine [extracellular space] <-> Glycyl-L-methionine [periplasm] | several | - | - | -
Glycyl-L-methionine transport via ABC system, periplasmatic | ATP [cytosol] + Glycyl-L-methionine [periplasm] + Water [cytosol] -> ADP [cytosol] + Glycyl-L-methionine [cytosol] + proton [cytosol] + hydrogenphosphate [cytosol] | several | - | - | -
Glycylphenylalanine diffusion extracellular to periplasm | Glycylphenylalanine [extracellular space] <-> Glycylphenylalanine [periplasm] | several | - | - | -
Glycyl-L-phenylalanine transport via ABC system, periplasmatic | ATP [cytosol] + Glycylphenylalanine [periplasm] + Water [cytosol] -> ADP [cytosol] + Glycylphenylalanine [cytosol] + proton [cytosol] + hydrogenphosphate [cytosol] | several | - | - | -

Subsystem: Transport, periplasmatic